1078087.0 (lanl/friendlyNets): Arginine and proline metabolism
Organism: Parabacteroides sp. HGS0025
18 reactions and 18 genes.
The model file names no subsystems; reactions are grouped by the subsystem or pathway that their identifiers have in BiGG, VMH, KEGG or MetaCyc, so a group may be only a fragment of its pathway.

1. carbamoyl-phosphate:N2-succinyl-L-ornithine carbamoyltransferase (rxn14372_c0), EC 2.1.3.11
   Carbamoylphosphate + N2-Succinyl-L-ornithine + H+ => N-Succinyl-L-citrulline + Phosphate  (cytosol)
   Genes: KKB46151.1

2. L-arginine carboxy-lyase (agmatine-forming) (rxn00405_c0), EC 4.1.1.19
   L-Arginine + H+ => Agmatine + CO2  (cytosol)
   Genes: KKB50970.1

3. Agmatine iminohydrolase (rxn01029_c0), EC 3.5.3.12
   H2O + Agmatine => NH3 + N-Carbamoylputrescine  (cytosol)
   Genes: KKB49845.1

4. N-Carbamoylputrescine amidohydrolase (rxn00853_c0), EC 3.5.1.53
   N-Carbamoylputrescine + H2O + 2 H+ => CO2 + NH3 + Putrescine  (cytosol)
   Genes: KKB49844.1

5. carboxyspermidine:NADP+ oxidoreductase (rxn15947_c0), EC 1.5.1.-, 1.5.1.43
   NADPH + H+ + Putrescine + L-Aspartate4-semialdehyde <=> H2O + NADP + (2S)-2-amino-5-[(3-aminopropyl)amino]pentanoate  (cytosol)
   Genes: KKB50687.1

6. carboxyspermidine carboxy-lyase (spermidine-forming) (rxn15949_c0), EC 4.1.1.-, 4.1.1.96
   (2S)-2-amino-5-[(3-aminopropyl)amino]pentanoate + H+ => CO2 + Spermidine  (cytosol)
   Genes: KKB51472.1

7. L-Arginine amidinohydrolase (rxn00394_c0), EC 3.5.3.1
   H2O + L-Arginine => Urea + Ornithine  (cytosol)
   Genes: KKB51810.1 or KKB54398.1

8. L-ornithine ammonia-lyase (cyclizing; L-proline-forming) (rxn00471_c0), EC 4.3.1.12
   Ornithine => NH3 + L-Proline  (cytosol)
   Genes: KKB50673.1

9. L-Proline:NADP+ 5-oxidoreductase (rxn00931_c0), EC 1.5.1.2
   NADP + L-Proline <=> 1-Pyrroline-5-carboxylate + NADPH + 2 H+  (cytosol)
   Genes: KKB48196.1

10. L-Proline:NAD+ 5-oxidoreductase (rxn00929_c0), EC 1.5.1.2
   NAD + L-Proline <=> NADH + 2 H+ + 1-Pyrroline-5-carboxylate  (cytosol)
   Genes: KKB48196.1

11. L-Ornithine:2-oxo-acid aminotransferase (rxn00467_c0), EC 2.6.1.13
   2-Oxoglutarate + Ornithine <=> L-Glutamate + L-Glutamate5-semialdehyde  (cytosol)
   Genes: KKB54397.1

12. ATP:L-glutamate 5-phosphotransferase (rxn00179_c0), EC 2.7.2.11
   L-Glutamate + ATP => L-Glutamyl 5-phosphate + ADP  (cytosol)
   Genes: KKB46138.1

13. L-glutamate-5-semialdehyde:NADP+ 5-oxidoreductase (phosphorylating) (rxn02373_c0), EC 1.2.1.41
   NADPH + H+ + L-Glutamyl 5-phosphate => L-Glutamate5-semialdehyde + NADP + Phosphate  (cytosol)
   Genes: KKB46139.1

14. L-Glutamate 5-semialdehyde:NAD+ oxidoreductase (rxn00183_c0), EC 1.2.1.88, 1.5.1.12
   H2O + NAD + L-Glutamate5-semialdehyde => NADH + L-Glutamate + 2 H+  (cytosol)
   Genes: KKB48199.1

15. Acetyl-CoA:L-glutamate N-acetyltransferase (rxn00192_c0), EC 2.3.1.1
   Acetyl-CoA + L-Glutamate => N-Acetyl-L-glutamate + CoA + H+  (cytosol)
   Genes: KKB51844.1 or KKB50734.1 or KKB51386.1

16. L-glutamate 5-semialdehyde dehydratase (spontaneous) (rxn02374_c0)
   L-Glutamate5-semialdehyde => H2O + H+ + 1-Pyrroline-5-carboxylate  (cytosol)

17. Carbamoyl-phosphate:L-ornithine carbamoyltransferase (rxn01019_c0), EC 2.1.3.3
   Ornithine + Carbamoylphosphate => Phosphate + H+ + Citrulline  (cytosol)

18. N-acetyl-L-glutamate-5-semialdehyde:NADP+ 5-oxidoreductase (phosphrylating) (rxn02465_c0), EC 1.2.1.38
   n-acetylglutamyl-phosphate + NADPH + H+ => 2-Acetamido-5-oxopentanoate + NADP + Phosphate  (cytosol)
   Genes: KKB48188.1

Genes: KKB46138.1, KKB51844.1, KKB50734.1, KKB51386.1, KKB46151.1, KKB50673.1, KKB50970.1, KKB51810.1, KKB54398.1, KKB48196.1, KKB49844.1, KKB46139.1, KKB54397.1, KKB48188.1, KKB48199.1, KKB49845.1, KKB51472.1, KKB50687.1